Path2Models BMID000000141452: Benzoxazinoid biosynthesis
Organism: Desulfovibrio salexigens (strain ATCC 14822 / DSM 2638 / NCIB 8403 / VKM B-1763)
1 reaction and 4 genes.
The model assigns no subsystems; reactions are grouped by the KEGG pathway of their KEGG reaction, so a group may be only a fragment of its pathway. Arrows are two-way because the pipeline did not curate directions.

reaction | equation | compartment | EC | gene rule | PMID
(1S,2R)-1-C-(indol-3-yl)glycerol 3-phosphate D-glyceraldehyde-3-phosphate-lyase | indole + D-glyceraldehyde 3-phosphate <-> (1S,2R)-1-C-(indol-3-yl)glycerol 3-phosphate(2-) | intracellular | 4.1.2.8, 4.2.1.20 | Desal_3054 or MetaCyc_GHES_3082_MONOMER or MetaCyc_GHES_3132_MONOMER or MetaCyc_GHES_3131_MONOMER | -